A KEGG organism pathway
Organism: Helicobacter pylori ELS37 (Prokaryotes > Bacteria > Campylobacterota > Helicobacter)
Genes are placed on KEGG's reference pathway by orthology. The organism may not use every step.

Reaction sequence 1 (genes listed for only part of it):
Step 1: L-Aspartate => Iminoaspartate. Reaction R00481 or R07410 or R07407. No gene is listed for this step.
Step 2: Iminoaspartate => Quinolinate. Quinolinate + 2 H2O + Orthophosphate <=> Iminoaspartate + Glycerone phosphate (R04292, EC 2.5.1.72). Catalysed by quinolinate synthase: HPELS_07035.
Step 3: Quinolinate => Nicotinate D-ribonucleotide. Nicotinate D-ribonucleotide + Diphosphate + CO2 <=> Quinolinate + 5-Phospho-alpha-D-ribose 1-diphosphate (R03348, EC 2.4.2.19). Catalysed by nicotinate-nucleotide pyrophosphorylase (carboxylating): HPELS_07030.
Step 4: Nicotinate D-ribonucleotide <=> Deamino-NAD+. ATP + Nicotinate D-ribonucleotide <=> Diphosphate + Deamino-NAD+ (R03005, EC 2.7.7.18). Catalysed by nicotinate-nucleotide adenylyltransferase: HPELS_06940.
Step 5: Deamino-NAD+ => NAD+. ATP + Deamino-NAD+ + Ammonia <=> AMP + Diphosphate + NAD+ (R00189, EC 6.3.1.5). Catalysed by NAD+ synthase: HPELS_05100.

Further reactions:
  Nicotinate D-ribonucleotide => Nicotinate D-ribonucleoside. Nicotinate D-ribonucleotide + H2O <=> Nicotinate D-ribonucleoside + Orthophosphate (R03346, EC 3.1.3.5). Catalysed by 5'/3'-nucleotidase: surE (HPELS_01855).
  Nicotinate D-ribonucleoside <=> Nicotinate. Nicotinate D-ribonucleoside + Orthophosphate <=> Nicotinate + alpha-D-Ribose 1-phosphate + H+ (R02295, EC 2.4.2.1). Catalysed by purine-nucleoside phosphorylase: HPELS_06110.
  Nicotinamide D-ribonucleotide <=> NAD+. ATP + Nicotinamide D-ribonucleotide <=> Diphosphate + NAD+ (R00137, EC 2.7.7.18). Catalysed by nicotinate-nucleotide adenylyltransferase: HPELS_06940.
  NAD+ => NADP+. ATP + NAD+ <=> ADP + NADP+ (R00104, EC 2.7.1.23). Catalysed by NAD+ kinase: HPELS_07950.
  NAD+ => Nicotinamide. NAD+ + Histone N6-acetyl-L-lysine + H2O <=> Nicotinamide + Histone-L-lysine + O-Acetyl-ADP-ribose + H+ (R10633, EC 2.3.1.286). Catalysed by NAD-dependent protein deacetylase/lipoamidase: HPELS_06545.
  NAD+ => Nicotinamide. NAD+ + Protein N6-acetyl-L-lysine + H2O <=> Nicotinamide + Protein lysine + O-Acetyl-ADP-ribose + H+ (R10634, EC 2.3.1.286). Catalysed by NAD-dependent protein deacetylase/lipoamidase: HPELS_06545.
  Nicotinamide D-ribonucleotide => Nicotinate D-ribonucleotide. Nicotinamide D-ribonucleotide + H2O <=> Nicotinate D-ribonucleotide + Ammonia (R02322, EC 3.5.1.42). Catalysed by nicotinamide-nucleotide amidase: HPELS_01740.
  Nicotinamide D-ribonucleotide => Nicotinamide-beta-riboside. Nicotinamide D-ribonucleotide + H2O <=> Nicotinamide-beta-riboside + Orthophosphate (R02323, EC 3.1.3.5). Catalysed by 5'/3'-nucleotidase: surE.
  Nicotinamide-beta-riboside <=> Nicotinamide. Nicotinamide-beta-riboside + Orthophosphate <=> Nicotinamide + alpha-D-Ribose 1-phosphate (R02294, EC 2.4.2.1). Catalysed by purine-nucleoside phosphorylase: HPELS_06110.

This pathway is Nicotinate and nicotinamide metabolism - Helicobacter pylori ELS37.
KEGG pathway hpe00760
Class: Metabolism > Metabolism of cofactors and vitamins
